One subsystem of SRR9205804.asm1 (Gibbons-Lab/2021_microbiome_course_data), a genome-scale metabolic model of an organism or community that the file does not name: 12 reactions and 12 genes.
The model file names no subsystems; reactions are grouped by the subsystem or pathway that their identifiers have in BiGG, VMH, KEGG or MetaCyc, so a group may be only a fragment of its pathway.

1. Aconitate hydratase, EC 4.2.1.3
   Citrate <-> Isocitrate  (cytosol)
   Genes: k141_27_26 or (k141_27_25 and k141_27_26)

2. Aconitase (half-reaction B, Isocitrate hydro-lyase), EC 4.2.1.3
   Cis-Aconitate + H2O <-> Isocitrate  (cytosol)
   Genes: k141_27_26

3. Isocitrate dehydrogenase (NADP), EC 1.1.1.42
   Isocitrate + NADP+ <-> 2-Oxoglutarate + CO2 + NADPH  (cytosol)
   Genes: k141_27_28

4. 2-Oxogluterate dehydrogenase, EC 1.2.1.52, 1.2.4.2, 1.8.1.4, 2.3.1.61
   2-Oxoglutarate + CoA + NAD+ -> CO2 + NADH + Succinyl-CoA  (cytosol)
   Genes: k141_54_1 or k141_60_4 or (k141_54_1 and k141_60_4)

5. MNXR84838
   2-Oxoglutarate + CoA + 2 Oxidized ferredoxin -> CO2 + 2 Reduced ferredoxin + H+ + Succinyl-CoA  (cytosol)
   Genes: k141_92_7 and k141_92_8

6. Aconitase (half-reaction A, Citrate hydro-lyase), EC 4.2.1.3
   Citrate <-> Cis-Aconitate + H2O  (cytosol)
   Genes: k141_27_26

7. FRD, EC 1.3.5.1
   FADH2 + Fumarate -> FAD + Succinate  (cytosol)
   Genes: k141_46_55

8. Fumarate reductase
   Fumarate + Menaquinol 8 -> Menaquinone 8 + Succinate  (cytosol)
   Genes: k141_46_55 or k141_7_93 or (k141_46_55 and k141_7_93)

9. Fumarate reductase, EC 1.3.99.1
   2-Demethylmenaquinol 8 + Fumarate -> 2-Demethylmenaquinone 8 + Succinate  (cytosol)
   Genes: k141_46_55 or k141_7_93 or (k141_46_55 and k141_7_93)

10. Fumarase, EC 4.2.1.2
   Fumarate + H2O <-> L-Malate  (cytosol)
   Genes: k141_33_128 or k141_60_8

11. Malate dehydrogenase, EC 1.1.1.299, 1.1.1.37
   L-Malate + NAD+ <-> H+ + NADH + Oxaloacetate  (cytosol)
   Genes: k141_46_28

12. Succinate dehydrogenase, EC 1.3.5.1
   FADH2 + Fumarate -> FAD + Succinate  (cytosol)
   Genes: k141_46_55 or k141_7_93

Subsystem: Citric Acid Cycle